Pool reactions in Homo sapiens
Subsystem of blankName (saracardoso/Metabolic_Models), a genome-scale metabolic model of Homo sapiens. It holds 25 reactions and 19 genes.

1. MAR00010, EC 3.1.1.23
   1-acylglycerol-VLDL pool + H2O → glycerol + fatty acid-VLDL pool  (cytosol)
   Genes: MGLL or ABHD12 or ABHD6
   KEGG R01351

2. MAR00011
   0.5 fatty acid-chylomicron pool + 0.5 fatty acid-VLDL pool → fatty acid-uptake pool  (extracellular) Closed in the default model.

3. MAR00012
   fatty acid-uptake pool → 0.0001 (10Z)-heptadecenoic acid + 0.0001 (11Z,14Z)-eicosadienoic acid + 0.0001 (11Z,14Z,17Z)-eicosatrienoic acid + 0.0001 (13Z)-eicosenoic acid + 0.0001 (13Z)-octadecenoic acid + 0.0001 (13Z,16Z)-docosadienoic acid + 0.0001 (4Z,7Z,10Z,13Z,16Z)-DPA + 0.0001 (6Z,9Z)-octadecadienoic acid + 0.0001 (6Z,9Z,12Z,15Z,18Z)-TPA + 0.0001 (6Z,9Z,12Z,15Z,18Z,21Z)-THA + 0.0001 (7Z)-octadecenoic acid + 0.0001 (7Z)-tetradecenoic acid + 0.0001 (9E)-tetradecenoic acid + 0.0001 (9Z,12Z,15Z,18Z)-TTA + 0.0001 (9Z,12Z,15Z,18Z,21Z)-TPA + 0.0001 10,13,16,19-docosatetraenoic acid + 0.0001 10,13,16-docosatriynoic acid + 0.0001 12,15,18,21-tetracosatetraenoic acid + 0.0001 13,16,19-docosatrienoic acid + 0.0001 7-palmitoleic acid + 0.0001 8,11-eicosadienoic acid + 0.0001 9-eicosenoic acid + 0.0001 9-heptadecylenic acid + 0.0001 adrenic acid + 0.0082 arachidonate + 0.0001 behenic acid + 0.0001 cerotic acid + 0.0001 cis-cetoleic acid + 0.0001 cis-erucic acid + 0.0001 cis-gondoic acid + 0.0001 cis-vaccenic acid + 0.0041 DHA + 0.002 dihomo-gamma-linolenate + 0.0001 DPA + 0.0001 eicosanoate + 0.0001 elaidate + 0.001 EPA + 0.0001 gamma-linolenate + 0.0001 henicosanoic acid + 0.0001 lauric acid + 0.0001 lignocerate + 0.1535 linoleate + 0.0092 linolenate + 0.0001 margaric acid + 0.0001 mead acid + 0.0338 myristic acid + 0.0001 nervonic acid + 0.0001 nonadecylic acid + 0.3837 oleate + 0.0001 omega-3-arachidonic acid + 0.3015 palmitate + 0.0522 palmitolate + 0.0001 pentadecylic acid + 0.0001 physeteric acid + 0.046 stearate + 0.0001 stearidonic acid + 0.0001 tricosanoic acid + 0.0001 tridecylic acid + 0.0001 ximenic acid  (extracellular) Closed in the default model.

4. MAR00013, EC 3.1.1.34
   HDL → 20 cholesterol + 160 cholesterol-ester pool + HDL remnant  (extracellular)
   Genes: LPL Closed in the default model.

5. MAR00014, EC 3.1.1.34
   LDL → 680 cholesterol + 1515 cholesterol-ester pool + LDL remnant  (extracellular)
   Genes: LPL Closed in the default model.

6. MAR00477
   2 bile-PC pool + PC-LD pool + PE-LD pool → phospholipids extracellular pool  (extracellular) Closed in the default model.

7. MAR01185
   4(R)-hydroxy-dodec-(6Z)-enoate + CoA → (2E)-dodecenoyl-CoA + H+ + O2  (mitochondria)

8. MAR01227
   4(S)-hydroxy-dodec-(6Z)-enoate + CoA → (2E)-dodecenoyl-CoA + H+ + O2  (mitochondria)

9. MAR05233
   HDL remnant → 2 apoA1 + 30 H+ + 90 PC-LD pool + 25 PE-LD pool + 30 PS-LD pool + 75 SM pool  (lysosome) Closed in the default model.

10. MAR05234
   2 apoA1 + 20 cholesterol + 160 cholesterol-ester pool + 30 H+ + 90 PC-LD pool + 25 PE-LD pool + 30 PS-LD pool + 75 SM pool → HDL  (endoplasmic reticulum)

11. MAR05238
   LDL remnant → 25 2-lysolecithin pool + apoB100 + 110 CDP-diacylglycerol-LD-PI pool + 220 H+ + 425 PC-LD pool + 30 PE-LD pool + 160 SM pool  (lysosome)

12. MAR05239
   25 2-lysolecithin pool + apoB100 + 110 CDP-diacylglycerol-LD-PI pool + 680 cholesterol + 1515 cholesterol-ester pool + 220 H+ + 425 PC-LD pool + 30 PE-LD pool + 160 SM pool → LDL  (endoplasmic reticulum) Closed in the default model.

13. MAR05243
   VLDL remnant → 165 2-lysolecithin pool + apoB100 + 7 apoE + 500 cholesterol + 1645 cholesterol-ester pool + H+ + 2165 PC-LD pool + 185 PE-LD pool + PI pool + 755 SM pool  (lysosome)

14. cholesterol-ester pool formation and breakdown (MAR10037)
   cholesterol-ester pool → 0.0004 cholesterol-ester-10,13,16,19-docosa + 0.0004 cholesterol-ester-10,13,16-docosa + 0.0004 cholesterol-ester-10-hepta + 0.0004 cholesterol-ester-11,14,17-eico + 0.0004 cholesterol-ester-11,14-eicosa + 0.0004 cholesterol-ester-11-docose + 0.0004 cholesterol-ester-11-eico + 0.0004 cholesterol-ester-12,15,18,21-tetracosa + 0.0004 cholesterol-ester-13,16,19-doco + 0.0004 cholesterol-ester-13,16-docosa + 0.0004 cholesterol-ester-13-docose + 0.0004 cholesterol-ester-13-eicose + 0.0004 cholesterol-ester-13-octade + 0.0004 cholesterol-ester-15-tetra + 0.0278 cholesterol-ester-4,7,10,13,16,19-doco + 0.0038 cholesterol-ester-4,7,10,13,16-docosa + 0.0116 cholesterol-ester-5,8,11,14,17-eico + 0.0004 cholesterol-ester-5,8,11-eico + 0.0004 cholesterol-ester-5-tetra + 0.0004 cholesterol-ester-6,9,12,15,18,21-tetra + 0.0004 cholesterol-ester-6,9,12,15,18-tetraco + 0.0025 cholesterol-ester-6,9,12,15-octa + 0.0004 cholesterol-ester-6,9-octa + 0.0059 cholesterol-ester-7,10,13,16,19-docosa + 0.0014 cholesterol-ester-7,10,13,16-docosa + 0.0004 cholesterol-ester-7-hexa + 0.0004 cholesterol-ester-7-octade + 0.0004 cholesterol-ester-7-tetrade + 0.0115 cholesterol-ester-8,11,14,17-eico + 0.0004 cholesterol-ester-8,11-eico + 0.0004 cholesterol-ester-9,12,15,18,21-tetra + 0.0004 cholesterol-ester-9,12,15,18-tetraco + 0.0004 cholesterol-ester-9-eicose + 0.0004 cholesterol-ester-9-heptade + 0.0004 cholesterol-ester-9-octa + 0.0004 cholesterol-ester-9-tetrade + 0.1083 cholesterol-ester-arach + 0.025 cholesterol-ester-cis-vac + 0.0215 cholesterol-ester-dihomo-gamma + 0.0004 cholesterol-ester-docosa + 0.0004 cholesterol-ester-eico + 0.0029 cholesterol-ester-gamma-lin + 0.0004 cholesterol-ester-heneico + 0.0004 cholesterol-ester-hepta + 0.0004 cholesterol-ester-hexacosa + 0.0004 cholesterol-ester-hexecose + 0.0004 cholesterol-ester-laur + 0.1915 cholesterol-ester-lin + 0.0084 cholesterol-ester-linolen + 0.0133 cholesterol-ester-myrist + 0.0004 cholesterol-ester-nanode + 0.1545 cholesterol-ester-ol + 0.222 cholesterol-ester-palm + 0.0219 cholesterol-ester-palmn + 0.0004 cholesterol-ester-penta + 0.1498 cholesterol-ester-stea + 0.0004 cholesterol-ester-tetraco + 0.0004 cholesterol-ester-trico + 0.0004 cholesterol-ester-tridec  (lysosome) Closed in the default model.

15. MAR05244
   165 2-lysolecithin pool + apoB100 + 7 apoE + 500 cholesterol + 1645 cholesterol-ester pool + H+ + 2165 PC-LD pool + 185 PE-LD pool + PI pool + 755 SM pool + 10385 TAG-VLDL pool → VLDL  (endoplasmic reticulum) Closed in the default model.

16. MAR05247
   chylomicron remnant → 2-lysolecithin pool + apoB48 + apoE + 2 cholesterol + 3 cholesterol-ester pool + 2 H+ + PC-LD pool + PE-LD pool + PI pool + PS-LD pool + SM pool + 90 TAG-chylomicron pool  (lysosome)

17. MAR09022
   TAG-extraction → 0.5 TAG-chylomicron pool + 0.5 TAG-VLDL pool  (extracellular)

18. 1-acylglycerol-3-phosphate pool formation and breakdown (MAR10035)
   1-acylglycerol-3P pool ⇌ 0.0004 1-acylglycerol-3P-10,13,16,19-doco + 0.0004 1-acylglycerol-3P-10,13,16-docosa + 0.0004 1-acylglycerol-3P-10-heptade + 0.0004 1-acylglycerol-3P-11,14,17-eico + 0.0004 1-acylglycerol-3P-11,14-eicosa + 0.0004 1-acylglycerol-3P-11-docose + 0.0004 1-acylglycerol-3P-11-eico + 0.0004 1-acylglycerol-3P-12,15,18,21-tetra + 0.0004 1-acylglycerol-3P-13,16,19-doco + 0.0004 1-acylglycerol-3P-13,16-docosa + 0.0004 1-acylglycerol-3P-13-docose + 0.0004 1-acylglycerol-3P-13-eicose + 0.0004 1-acylglycerol-3P-13-octade + 0.0004 1-acylglycerol-3P-15-tetra + 0.0278 1-acylglycerol-3P-4,7,10,13,16,19-doco + 0.0038 1-acylglycerol-3P-4,7,10,13,16-docosa + 0.0116 1-acylglycerol-3P-5,8,11,14,17-eico + 0.0004 1-acylglycerol-3P-5,8,11-eico + 0.0004 1-acylglycerol-3P-5-tetrade + 0.0004 1-acylglycerol-3P-6,9,12,15,18,21-tetra + 0.0004 1-acylglycerol-3P-6,9,12,15,18-tetraco + 0.0025 1-acylglycerol-3P-6,9,12,15-octa + 0.0004 1-acylglycerol-3P-6,9-octa + 0.0059 1-acylglycerol-3P-7,10,13,16,19-docosa + 0.0014 1-acylglycerol-3P-7,10,13,16-docosa + 0.0004 1-acylglycerol-3P-7-hexade + 0.0004 1-acylglycerol-3P-7-octade + 0.0004 1-acylglycerol-3P-7-tetrade + 0.0115 1-acylglycerol-3P-8,11,14,17-eico + 0.0004 1-acylglycerol-3P-8,11-eico + 0.0004 1-acylglycerol-3P-9,12,15,18,21-tetra + 0.0004 1-acylglycerol-3P-9,12,15,18-tetraco + 0.0004 1-acylglycerol-3P-9-eicose + 0.0004 1-acylglycerol-3P-9-heptade + 0.0004 1-acylglycerol-3P-9-octade + 0.0004 1-acylglycerol-3P-9-tetrade + 0.1083 1-acylglycerol-3P-arach + 0.025 1-acylglycerol-3P-cis-vac + 0.0215 1-acylglycerol-3P-dihomo-gamma + 0.0004 1-acylglycerol-3P-docosa + 0.0004 1-acylglycerol-3P-eico + 0.0029 1-acylglycerol-3P-gamma-lin + 0.0004 1-acylglycerol-3P-heneico + 0.0004 1-acylglycerol-3P-heptade + 0.0004 1-acylglycerol-3P-hexacosa + 0.0004 1-acylglycerol-3P-hexecose + 0.0004 1-acylglycerol-3P-laur + 0.1915 1-acylglycerol-3P-lin + 0.0084 1-acylglycerol-3P-linolen + 0.0133 1-acylglycerol-3P-myrist + 0.0004 1-acylglycerol-3P-nanode + 0.1545 1-acylglycerol-3P-ol + 0.222 1-acylglycerol-3P-palm + 0.0219 1-acylglycerol-3P-palmn + 0.0004 1-acylglycerol-3P-pentade + 0.1498 1-acylglycerol-3P-stea + 0.0004 1-acylglycerol-3P-tetraco + 0.0004 1-acylglycerol-3P-trico + 0.0004 1-acylglycerol-3P-tridec  (cytosol)

19. MAR00561
   0.0001 1-acylglycerol-3P-10,13,16,19-doco + 0.0001 1-acylglycerol-3P-10,13,16-docosa + 0.0001 1-acylglycerol-3P-10-heptade + 0.0001 1-acylglycerol-3P-11,14,17-eico + 0.0001 1-acylglycerol-3P-11,14-eicosa + 0.0001 1-acylglycerol-3P-11-docose + 0.0001 1-acylglycerol-3P-11-eico + 0.0001 1-acylglycerol-3P-12,15,18,21-tetra + 0.0001 1-acylglycerol-3P-13,16,19-doco + 0.0001 1-acylglycerol-3P-13,16-docosa + 0.0001 1-acylglycerol-3P-13-docose + 0.0001 1-acylglycerol-3P-13-eicose + 0.0001 1-acylglycerol-3P-13-octade + 0.0001 1-acylglycerol-3P-15-tetra + 0.0081 1-acylglycerol-3P-4,7,10,13,16,19-doco + 0.0016 1-acylglycerol-3P-4,7,10,13,16-docosa + 0.0003 1-acylglycerol-3P-5,8,11,14,17-eico + 0.0001 1-acylglycerol-3P-5,8,11-eico + 0.0001 1-acylglycerol-3P-5-tetrade + 0.0001 1-acylglycerol-3P-6,9,12,15,18,21-tetra + 0.0001 1-acylglycerol-3P-6,9,12,15,18-tetraco + 0.0025 1-acylglycerol-3P-6,9,12,15-octa + 0.0001 1-acylglycerol-3P-6,9-octa + 0.0018 1-acylglycerol-3P-7,10,13,16,19-docosa + 0.0032 1-acylglycerol-3P-7,10,13,16-docosa + 0.0229 1-acylglycerol-3P-7-hexade + 0.0001 1-acylglycerol-3P-7-octade + 0.0001 1-acylglycerol-3P-7-tetrade + 0.0001 1-acylglycerol-3P-8,11,14,17-eico + 0.0001 1-acylglycerol-3P-8,11-eico + 0.0001 1-acylglycerol-3P-9,12,15,18,21-tetra + 0.0001 1-acylglycerol-3P-9,12,15,18-tetraco + 0.0001 1-acylglycerol-3P-9-eicose + 0.0001 1-acylglycerol-3P-9-heptade + 0.0001 1-acylglycerol-3P-9-octade + 0.0001 1-acylglycerol-3P-9-tetrade + 0.0521 1-acylglycerol-3P-arach + 0.0217 1-acylglycerol-3P-cis-vac + 0.0023 1-acylglycerol-3P-dihomo-gamma + 0.0001 1-acylglycerol-3P-docosa + 0.0001 1-acylglycerol-3P-eico + 0.003 1-acylglycerol-3P-gamma-lin + 0.0001 1-acylglycerol-3P-heneico + 0.0001 1-acylglycerol-3P-heptade + 0.0001 1-acylglycerol-3P-hexacosa + 0.0001 1-acylglycerol-3P-hexecose + 0.0001 1-acylglycerol-3P-laur + 0.281 1-acylglycerol-3P-lin + 0.0119 1-acylglycerol-3P-linolen + 0.0024 1-acylglycerol-3P-myrist + 0.0001 1-acylglycerol-3P-nanode + 0.4226 1-acylglycerol-3P-ol + 0.12 1-acylglycerol-3P-palm + 0.0001 1-acylglycerol-3P-palmn + 0.0001 1-acylglycerol-3P-pentade + 0.0384 1-acylglycerol-3P-stea + 0.0001 1-acylglycerol-3P-tetraco + 0.0001 1-acylglycerol-3P-trico + 0.0001 1-acylglycerol-3P-tridec → 1-acylglycerol-3P-bile-PC pool  (cytosol)
   Evidence: PMID 3111757

20. acyl-CoA pool formation and breakdown (MAR10036)
   acyl-CoA pool ⇌ 0.0004 (10Z)-heptadecenoyl-CoA + 0.0004 (11Z)-docosenoyl-CoA + 0.0004 (11Z)-eicosenoyl-CoA + 0.0004 (11Z,14Z)-eicosadienoyl-CoA + 0.0004 (11Z,14Z,17Z)-eicosatrienoyl-CoA + 0.0004 (13Z)-docosenoyl-CoA + 0.0004 (13Z)-eicosenoyl-CoA + 0.0004 (13Z)-octadecenoyl-CoA + 0.0004 (13Z,16Z)-docosadienoyl-CoA + 0.0004 (15Z)-tetracosenoyl-CoA + 0.0038 (4Z,7Z,10Z,13Z,16Z)-docosapentaenoyl-CoA + 0.0278 (4Z,7Z,10Z,13Z,16Z,19Z)-docosahexaenoyl-CoA + 0.0004 (5Z,8Z,11Z)-eicosatrienoyl-CoA + 0.0116 (5Z,8Z,11Z,14Z,17Z)-eicosapentaenoyl-CoA + 0.0004 (6Z,9Z)-octadecadienoyl-CoA + 0.0025 (6Z,9Z,12Z,15Z)-octadecatetraenoyl-CoA + 0.0004 (6Z,9Z,12Z,15Z,18Z)-tetracosapentaenoyl-CoA + 0.0004 (6Z,9Z,12Z,15Z,18Z,21Z)-tetracosahexaenoyl-CoA + 0.0004 (7Z)-octadecenoyl-CoA + 0.0004 (7Z)-tetradecenoyl-CoA + 0.0014 (7Z,10Z,13Z,16Z)-docosatetraenoyl-CoA + 0.0059 (7Z,10Z,13Z,16Z,19Z)-docosapentaenoyl-CoA + 0.0004 (8Z,11Z)-eicosadienoyl-CoA + 0.0115 (8Z,11Z,14Z,17Z)-eicosatetraenoyl-CoA + 0.0004 (9E)-octadecenoyl-CoA + 0.0004 (9E)-tetradecenoyl-CoA + 0.0004 (9Z,12Z,15Z,18Z)-tetracosatetraenoyl-CoA + 0.0004 (9Z,12Z,15Z,18Z,21Z)-tetracosapentaenoyl-CoA + 0.0004 10,13,16,19-docosatetraenoyl-CoA + 0.0004 10,13,16-docosatrienoyl-CoA + 0.0004 12,15,18,21-tetracosatetraenoyl-CoA + 0.0004 13,16,19-docosatrienoyl-CoA + 0.0004 5-tetradecenoyl-CoA + 0.0004 7-hexadecenoyl-CoA + 0.0004 9-eicosenoyl-CoA + 0.0004 9-heptadecenoyl-CoA + 0.1083 arachidonyl-CoA + 0.025 cis-vaccenoyl-CoA + 0.0215 dihomo-gamma-linolenoyl-CoA + 0.0004 docosanoyl-CoA + 0.0004 eicosanoyl-CoA + 0.0029 gamma-linolenoyl-CoA + 0.0004 heneicosanoyl-CoA + 0.0004 heptadecanoyl-CoA + 0.0004 hexacosanoyl-CoA + 0.0004 hexacosenoyl-CoA + 0.0004 lauroyl-CoA + 0.0084 linolenoyl-CoA + 0.1915 linoleoyl-CoA + 0.0133 myristoyl-CoA + 0.0004 nonadecanoyl-CoA + 0.1545 oleoyl-CoA + 0.0219 palmitoleoyl-CoA + 0.222 palmitoyl-CoA + 0.0004 pentadecanoyl-CoA + 0.1498 stearoyl-CoA + 0.0004 tetracosanoyl-CoA + 0.0004 tricosanoyl-CoA + 0.0004 tridecanoyl-CoA  (cytosol)

21. MAR00553
   0.0001 (10Z)-heptadecenoyl-CoA + 0.0001 (11Z)-docosenoyl-CoA + 0.0001 (11Z)-eicosenoyl-CoA + 0.0001 (11Z,14Z)-eicosadienoyl-CoA + 0.0001 (11Z,14Z,17Z)-eicosatrienoyl-CoA + 0.0001 (13Z)-docosenoyl-CoA + 0.0001 (13Z)-eicosenoyl-CoA + 0.0001 (13Z)-octadecenoyl-CoA + 0.0001 (13Z,16Z)-docosadienoyl-CoA + 0.0001 (15Z)-tetracosenoyl-CoA + 0.0016 (4Z,7Z,10Z,13Z,16Z)-docosapentaenoyl-CoA + 0.0081 (4Z,7Z,10Z,13Z,16Z,19Z)-docosahexaenoyl-CoA + 0.0001 (5Z,8Z,11Z)-eicosatrienoyl-CoA + 0.0003 (5Z,8Z,11Z,14Z,17Z)-eicosapentaenoyl-CoA + 0.0001 (6Z,9Z)-octadecadienoyl-CoA + 0.0025 (6Z,9Z,12Z,15Z)-octadecatetraenoyl-CoA + 0.0001 (6Z,9Z,12Z,15Z,18Z)-tetracosapentaenoyl-CoA + 0.0001 (6Z,9Z,12Z,15Z,18Z,21Z)-tetracosahexaenoyl-CoA + 0.0001 (7Z)-octadecenoyl-CoA + 0.0001 (7Z)-tetradecenoyl-CoA + 0.0032 (7Z,10Z,13Z,16Z)-docosatetraenoyl-CoA + 0.0018 (7Z,10Z,13Z,16Z,19Z)-docosapentaenoyl-CoA + 0.0001 (8Z,11Z)-eicosadienoyl-CoA + 0.0001 (8Z,11Z,14Z,17Z)-eicosatetraenoyl-CoA + 0.0001 (9E)-octadecenoyl-CoA + 0.0001 (9E)-tetradecenoyl-CoA + 0.0001 (9Z,12Z,15Z,18Z)-tetracosatetraenoyl-CoA + 0.0001 (9Z,12Z,15Z,18Z,21Z)-tetracosapentaenoyl-CoA + 0.0001 10,13,16,19-docosatetraenoyl-CoA + 0.0001 10,13,16-docosatrienoyl-CoA + 0.0001 12,15,18,21-tetracosatetraenoyl-CoA + 0.0001 13,16,19-docosatrienoyl-CoA + 0.0001 5-tetradecenoyl-CoA + 0.0229 7-hexadecenoyl-CoA + 0.0001 9-eicosenoyl-CoA + 0.0001 9-heptadecenoyl-CoA + 0.0521 arachidonyl-CoA + 0.0217 cis-vaccenoyl-CoA + 0.0023 dihomo-gamma-linolenoyl-CoA + 0.0001 docosanoyl-CoA + 0.0001 eicosanoyl-CoA + 0.003 gamma-linolenoyl-CoA + 0.0001 heneicosanoyl-CoA + 0.0001 heptadecanoyl-CoA + 0.0001 hexacosanoyl-CoA + 0.0001 hexacosenoyl-CoA + 0.0001 lauroyl-CoA + 0.0119 linolenoyl-CoA + 0.281 linoleoyl-CoA + 0.0024 myristoyl-CoA + 0.0001 nonadecanoyl-CoA + 0.4226 oleoyl-CoA + 0.0001 palmitoleoyl-CoA + 0.12 palmitoyl-CoA + 0.0001 pentadecanoyl-CoA + 0.0384 stearoyl-CoA + 0.0001 tetracosanoyl-CoA + 0.0001 tricosanoyl-CoA + 0.0001 tridecanoyl-CoA → acyl-CoA-bile-PC pool  (cytosol)
   Evidence: PMID 3111757

22. cholesterol-ester pool formation and breakdown (MAR10038)
   cholesterol-ester pool ⇌ 0.0004 cholesterol-ester-10,13,16,19-docosa + 0.0004 cholesterol-ester-10,13,16-docosa + 0.0004 cholesterol-ester-10-hepta + 0.0004 cholesterol-ester-11,14,17-eico + 0.0004 cholesterol-ester-11,14-eicosa + 0.0004 cholesterol-ester-11-docose + 0.0004 cholesterol-ester-11-eico + 0.0004 cholesterol-ester-12,15,18,21-tetracosa + 0.0004 cholesterol-ester-13,16,19-doco + 0.0004 cholesterol-ester-13,16-docosa + 0.0004 cholesterol-ester-13-docose + 0.0004 cholesterol-ester-13-eicose + 0.0004 cholesterol-ester-13-octade + 0.0004 cholesterol-ester-15-tetra + 0.0278 cholesterol-ester-4,7,10,13,16,19-doco + 0.0038 cholesterol-ester-4,7,10,13,16-docosa + 0.0116 cholesterol-ester-5,8,11,14,17-eico + 0.0004 cholesterol-ester-5,8,11-eico + 0.0004 cholesterol-ester-5-tetra + 0.0004 cholesterol-ester-6,9,12,15,18,21-tetra + 0.0004 cholesterol-ester-6,9,12,15,18-tetraco + 0.0025 cholesterol-ester-6,9,12,15-octa + 0.0004 cholesterol-ester-6,9-octa + 0.0059 cholesterol-ester-7,10,13,16,19-docosa + 0.0014 cholesterol-ester-7,10,13,16-docosa + 0.0004 cholesterol-ester-7-hexa + 0.0004 cholesterol-ester-7-octade + 0.0004 cholesterol-ester-7-tetrade + 0.0115 cholesterol-ester-8,11,14,17-eico + 0.0004 cholesterol-ester-8,11-eico + 0.0004 cholesterol-ester-9,12,15,18,21-tetra + 0.0004 cholesterol-ester-9,12,15,18-tetraco + 0.0004 cholesterol-ester-9-eicose + 0.0004 cholesterol-ester-9-heptade + 0.0004 cholesterol-ester-9-octa + 0.0004 cholesterol-ester-9-tetrade + 0.1083 cholesterol-ester-arach + 0.025 cholesterol-ester-cis-vac + 0.0215 cholesterol-ester-dihomo-gamma + 0.0004 cholesterol-ester-docosa + 0.0004 cholesterol-ester-eico + 0.0029 cholesterol-ester-gamma-lin + 0.0004 cholesterol-ester-heneico + 0.0004 cholesterol-ester-hepta + 0.0004 cholesterol-ester-hexacosa + 0.0004 cholesterol-ester-hexecose + 0.0004 cholesterol-ester-laur + 0.1915 cholesterol-ester-lin + 0.0084 cholesterol-ester-linolen + 0.0133 cholesterol-ester-myrist + 0.0004 cholesterol-ester-nanode + 0.1545 cholesterol-ester-ol + 0.222 cholesterol-ester-palm + 0.0219 cholesterol-ester-palmn + 0.0004 cholesterol-ester-penta + 0.1498 cholesterol-ester-stea + 0.0004 cholesterol-ester-tetraco + 0.0004 cholesterol-ester-trico + 0.0004 cholesterol-ester-tridec  (endoplasmic reticulum)

23. MAR00031
   0.19 1,2-diacylglycerol-LD-TAG pool + 0.0014 1-acyl-PE pool + 0.0024 1-radyl-2-acyl-sn-glycero-3-phosphocholine + 0.0006 2-lysolecithin pool + 0.005 cholesterol + 0.34 cholesterol-ester pool + 0.0008 O-1-alk-1-enyl-2-acyl-sn-glycero-3-phosphoethanolamine + 0.0092 PC-LD pool + 0.0034 PE-LD pool + 0.0016 PI pool + 0.0002 PS-LD pool + 0.0004 SM pool + 0.44 TAG-LD pool + 0.005 fatty acid pool → lipid droplet  (cytosol)
   Genes: PLIN3 or FITM1 or PLIN2 or PLIN1 or PLIN4 or BSCL2 or CIDEA or FITM2 Closed in the default model.

24. MAR00032
   lipid droplet → 0.19 1,2-diacylglycerol-LD-TAG pool + 0.0014 1-acyl-PE pool + 0.0024 1-radyl-2-acyl-sn-glycero-3-phosphocholine + 0.0006 2-lysolecithin pool + 0.005 cholesterol + 0.34 cholesterol-ester pool + 0.0008 O-1-alk-1-enyl-2-acyl-sn-glycero-3-phosphoethanolamine + 0.0092 PC-LD pool + 0.0034 PE-LD pool + 0.0016 PI pool + 0.0002 PS-LD pool + 0.0004 SM pool + 0.44 TAG-LD pool + 0.005 fatty acid pool  (cytosol)
   Genes: PRKACA or PRKACB or PRKACG or FABP4 or PPP1CA or PPP1CC or PPP1CB Closed in the default model.

25. Fatty acid pool formation and breakdown (MAR10033)
   fatty acid pool ⇌ 0.0004 (10Z)-heptadecenoic acid + 0.0004 (11Z,14Z)-eicosadienoic acid + 0.0004 (11Z,14Z,17Z)-eicosatrienoic acid + 0.0004 (13Z)-eicosenoic acid + 0.0004 (13Z)-octadecenoic acid + 0.0004 (13Z,16Z)-docosadienoic acid + 0.0038 (4Z,7Z,10Z,13Z,16Z)-DPA + 0.0004 (6Z,9Z)-octadecadienoic acid + 0.0004 (6Z,9Z,12Z,15Z,18Z)-TPA + 0.0004 (6Z,9Z,12Z,15Z,18Z,21Z)-THA + 0.0004 (7Z)-octadecenoic acid + 0.0004 (7Z)-tetradecenoic acid + 0.0004 (9E)-tetradecenoic acid + 0.0004 (9Z,12Z,15Z,18Z)-TTA + 0.0004 (9Z,12Z,15Z,18Z,21Z)-TPA + 0.0004 10,13,16,19-docosatetraenoic acid + 0.0004 10,13,16-docosatriynoic acid + 0.0004 12,15,18,21-tetracosatetraenoic acid + 0.0004 13,16,19-docosatrienoic acid + 0.0004 7-palmitoleic acid + 0.0004 8,11-eicosadienoic acid + 0.0004 9-eicosenoic acid + 0.0004 9-heptadecylenic acid + 0.0014 adrenic acid + 0.1083 arachidonate + 0.0004 behenic acid + 0.0004 cerotic acid + 0.0004 cis-cetoleic acid + 0.0004 cis-erucic acid + 0.0004 cis-gondoic acid + 0.025 cis-vaccenic acid + 0.0278 DHA + 0.0215 dihomo-gamma-linolenate + 0.0059 DPA + 0.0004 eicosanoate + 0.0004 elaidate + 0.0116 EPA + 0.0029 gamma-linolenate + 0.0004 henicosanoic acid + 0.0004 lauric acid + 0.0004 lignocerate + 0.1915 linoleate + 0.0084 linolenate + 0.0004 margaric acid + 0.0004 mead acid + 0.0133 myristic acid + 0.0004 nervonic acid + 0.0004 nonadecylic acid + 0.1545 oleate + 0.0115 omega-3-arachidonic acid + 0.222 palmitate + 0.0219 palmitolate + 0.0004 pentadecylic acid + 0.0004 physeteric acid + 0.1498 stearate + 0.0025 stearidonic acid + 0.0004 tricosanoic acid + 0.0004 tridecylic acid + 0.0004 ximenic acid  (cytosol)

Genes: MGLL, ABHD12, ABHD6, LPL, PLIN3, FITM1, PLIN2, PLIN1, PLIN4, BSCL2, CIDEA, FITM2, PRKACA, PRKACB, PRKACG, FABP4, PPP1CA, PPP1CC, PPP1CB